SRR9205691.asm1 (Gibbons-Lab/2021_microbiome_course_data): Inorganic Ion Transport and Metabolism
Organism: an organism or community that the file does not name
50 reactions and 35 genes.
The model file names no subsystems; reactions are grouped by the subsystem or pathway that their identifiers have in BiGG, VMH, KEGG or MetaCyc, so a group may be only a fragment of its pathway.

1. Calcium / sodium antiporter (1:1)
   Calcium [cytosol] + Sodium [periplasm] <-> Calcium [periplasm] + Sodium [cytosol]
   Genes: k141_1_25

2. Iron (II) transport via ABC system (periplasm)
   ATP [cytosol] + Fe2+ [periplasm] + H2O [cytosol] -> ADP [cytosol] + Fe2+ [cytosol] + H+ [cytosol] + Phosphate [cytosol]
   Genes: k141_26_44 or (k141_58_12 and k141_68_142)

3. Ferroxidase, EC 1.16.3.1
   4 Fe2+ + 4 H+ + O2 -> 4 Iron (Fe3+) + 2 H2O  (cytosol)
   Genes: k141_45_119

4. Iron (II) transport in via proton symport (periplasm)
   Fe2+ [periplasm] + H+ [periplasm] -> Fe2+ [cytosol] + H+ [cytosol]
   Genes: k141_33_17

5. Iron (+2) transport in via permease (no H+)
   Fe2+ [periplasm] -> Fe2+ [cytosol]
   Genes: k141_1_24

6. Iron transport from ferric-dicitrate via ABC system (periplasm)
   ATP [cytosol] + Fe(III)dicitrate [periplasm] + H2O [cytosol] -> ADP [cytosol] + 2 Citrate [cytosol] + Iron (Fe3+) [cytosol] + H+ [cytosol] + Phosphate [cytosol]
   Genes: k141_38_45 or (k141_58_12 and k141_58_13)

7. Fe-enterobactin transport via ABC system (periplasm), EC 3.6.3.34
   ATP [cytosol] + Fe-enterobactin [periplasm] + H2O [cytosol] -> ADP [cytosol] + Fe-enterobactin [cytosol] + H+ [cytosol] + Phosphate [cytosol]
   Genes: k141_58_12 and k141_58_13

8. Fe-enterobactin reduction (Fe(III)-unloading)
   2 Fe-enterobactin + Reduced FMN -> 2 Enterochelin + 2 Fe2+ + FMN C17H19N4O9P + 2 H+  (cytosol)

9. Enterochelin transport (secretion periplasm)
   Enterochelin [periplasm] + H+ [periplasm] -> Enterochelin [extracellular space] + H+ [cytosol]

10. Ferroxidase, EC 1.16.3.1
   4 Fe2+ + 4 H+ + O2 -> 4 Iron (Fe3+) + 2 H2O  (periplasm)

11. Iron (III) transport via ABC system (periplasm to cytoplasm), EC 3.6.3.30
   ATP [cytosol] + Iron (Fe3+) [periplasm] + H2O [cytosol] -> ADP [cytosol] + Iron (Fe3+) [cytosol] + H+ [cytosol] + Phosphate [cytosol]
   Genes: k141_68_46 or (k141_38_45 and k141_68_46)

12. Mercury (Hg+2) ABC transporter (periplasm)
   ATP [cytosol] + H2O [cytosol] + Mercury charged 2 [cytosol] -> ADP [cytosol] + H+ [cytosol] + Mercury charged 2 [periplasm] + Phosphate [cytosol]
   Genes: k141_45_198 or k141_45_93

13. Magnesium (+2) transport in via diffusion
   Magnesium [periplasm] -> Magnesium [cytosol]
   Genes: k141_24_157

14. Magnesium (Mg+2) ABC transporter (ubtake, periplasm), EC 3.6.3.2
   ATP [cytosol] + H2O [cytosol] + Magnesium [periplasm] -> ADP [cytosol] + H+ [cytosol] + Magnesium [cytosol] + Phosphate [cytosol]
   Genes: k141_11_86 or k141_1_181

15. Nitrious oxide transport (diffusion)
   Nitrous oxide [periplasm] <-> Nitrous oxide [cytosol]
   Genes: none (spontaneous)

16. Sodium proton antiporter (H:NA is 2) (periplasm)
   2 H+ [periplasm] + Sodium [cytosol] -> 2 H+ [cytosol] + Sodium [periplasm]
   Genes: k141_1_147

17. Sodium transport out via proton antiport (cytoplasm to periplasm)
   H+ [periplasm] + Sodium [cytosol] -> H+ [cytosol] + Sodium [periplasm]
   Genes: k141_1_110 or k141_28_19

18. Ammonia reversible transport (periplasm)
   Ammonium [periplasm] <-> Ammonium [cytosol]
   Genes: none (spontaneous)

19. O2 transport via diffusion (periplasm)
   O2 [periplasm] <-> O2 [cytosol]
   Genes: none (spontaneous)

20. Salmochelin S4 Fe III transport via ABC system periplasm
   ATP [cytosol] + H2O [cytosol] + Salmochelin-S4-Fe-III [periplasm] -> ADP [cytosol] + H+ [cytosol] + Phosphate [cytosol] + Salmochelin-S4-Fe-III [cytosol]
   Genes: k141_58_12 and k141_58_13

21. Salmochelin S4 Fe III reduction Fe III unloading
   Reduced FMN + 2 Salmochelin-S4-Fe-III -> 2 Fe2+ + FMN C17H19N4O9P + 4 H+ + 2 Salmochelin-S4  (cytosol)

22. Salmochelin S4 transport secretion periplasm
   H+ [periplasm] + Salmochelin-S4 [periplasm] -> H+ [cytosol] + Salmochelin-S4 [extracellular space]

23. Sulfate transport in via proton symport (periplasm to cytoplasm)
   H+ [periplasm] + Sulfate [periplasm] -> H+ [cytosol] + Sulfate [cytosol]
   Genes: k141_28_6

24. Sulfate transport via ABC system (periplasm), EC 3.6.3.25
   ATP [cytosol] + H2O [cytosol] + Sulfate [periplasm] -> ADP [cytosol] + H+ [cytosol] + Phosphate [cytosol] + Sulfate [cytosol]
   Genes: k141_25_28 or k141_31_202

25. Thiosulfate transport via ABC system (periplasm), EC 3.6.3.25
   ATP [cytosol] + H2O [cytosol] + Thiosulfate [periplasm] -> ADP [cytosol] + H+ [cytosol] + Phosphate [cytosol] + Thiosulfate [cytosol]
   Genes: k141_25_28 or k141_31_202

26. Cadmium (Cd+2) ABC transporter (periplasm), EC 3.6.3.3, 3.6.3.46
   ATP [cytosol] + Cadmium [cytosol] + H2O [cytosol] -> ADP [cytosol] + Cadmium [periplasm] + H+ [cytosol] + Phosphate [cytosol]
   Genes: k141_45_198 or k141_45_93

27. Cadmium (+2) transport in via permease (no H+)
   Cadmium [periplasm] -> Cadmium [cytosol]
   Genes: k141_1_24

28. Cadmium (Cd+2) transport out via proton antiport (periplasm)
   Cadmium [cytosol] + H+ [periplasm] -> Cadmium [periplasm] + H+ [cytosol]
   Genes: k141_45_34

29. Chloride transport out via proton antiport (2:1) (periplasm)
   2 Chloride [cytosol] + H+ [periplasm] -> 2 Chloride [periplasm] + H+ [cytosol]
   Genes: k141_28_144

30. Chloride ion transport in via diffusion (periplasm)
   Chloride [periplasm] -> Chloride [cytosol]
   Genes: k141_28_144

31. Cobalt (Co+2) ABC transporter (periplasm)
   ATP [cytosol] + Co2+ [cytosol] + H2O [cytosol] -> ADP [cytosol] + Co2+ [periplasm] + H+ [cytosol] + Phosphate [cytosol]
   Genes: k141_28_75 or k141_45_198 or k141_45_93

32. Cobalt transport in via permease (no H+)
   Co2+ [periplasm] -> Co2+ [cytosol]
   Genes: k141_1_24 or k141_24_157

33. Cobalt (Co+2) transport out via proton antiport (periplasm)
   Co2+ [cytosol] + H+ [periplasm] -> Co2+ [periplasm] + H+ [cytosol]
   Genes: k141_45_34

34. Cobalt II transport via ABC system periplasm I
   ATP [cytosol] + Co2+ [periplasm] + H2O [cytosol] -> ADP [cytosol] + Co2+ [cytosol] + H+ [cytosol] + Phosphate [cytosol]
   Genes: k141_28_75 or k141_45_88

35. Copper (Cu+2) ABC transporter (periplasm), EC 3.6.3.4
   ATP [cytosol] + Copper [cytosol] + H2O [cytosol] -> ADP [cytosol] + Copper [periplasm] + H+ [cytosol] + Phosphate [cytosol]
   Genes: k141_45_198 or k141_45_93

36. Copper transport in via permease (no H+)
   Copper [periplasm] -> Copper [cytosol]
   Genes: k141_1_24

37. Potassium ABC transporter (periplasm), EC 3.6.3.10, 3.6.3.12
   ATP [cytosol] + H2O [cytosol] + Potassium [periplasm] -> ADP [cytosol] + H+ [cytosol] + Potassium [cytosol] + Phosphate [cytosol]
   Genes: (k141_45_197 and k141_45_198) or (k141_45_197 and k141_45_198 and k141_45_199) or (k141_45_197 and k141_45_198 and k141_45_201)

38. Potassium transport out via proton antiport (periplasm)
   H+ [periplasm] + Potassium [cytosol] -> H+ [cytosol] + Potassium [periplasm]
   Genes: k141_47_14 or k141_53_3

39. Potassium transport in via proton symport (periplasm)
   H+ [periplasm] + Potassium [periplasm] -> H+ [cytosol] + Potassium [cytosol]
   Genes: k141_11_36 or k141_68_137 or (k141_11_36 and k141_68_137)

40. Manganese (Mn+2) transport out via proton antiport (periplasm)
   H+ [periplasm] + Manganese [cytosol] -> H+ [cytosol] + Manganese [periplasm]
   Genes: k141_45_34

41. Manganese transport in via permease (no H+)
   Manganese [periplasm] -> Manganese [cytosol]
   Genes: k141_1_24

42. Manganese Mn2 transport via ABC system periplasm, EC 3.6.3.35
   ATP [cytosol] + H2O [cytosol] + Manganese [periplasm] -> ADP [cytosol] + H+ [cytosol] + Manganese [cytosol] + Phosphate [cytosol]
   Genes: k141_31_79 or k141_68_202 or (k141_58_12 and k141_68_142) or (k141_68_142 and k141_68_202)

43. Nickle (Ni+2) ABC transporter (periplasm), EC 3.6.3.24
   ATP [cytosol] + H2O [cytosol] + Nickel [cytosol] -> ADP [cytosol] + H+ [cytosol] + Nickel [periplasm] + Phosphate [cytosol]
   Genes: k141_45_198 or k141_45_93

44. Nickel (+2) transport in via permease (no H+)
   Nickel [periplasm] -> Nickel [cytosol]
   Genes: k141_24_157

45. Nickle (Ni+2) transport out via proton antiport (periplasm)
   H+ [periplasm] + Nickel [cytosol] -> H+ [cytosol] + Nickel [periplasm]
   Genes: k141_45_34

46. Nickel transport via ABC system (uptake, periplasm), EC 3.6.3.24
   ATP [cytosol] + H2O [cytosol] + Nickel [periplasm] -> ADP [cytosol] + H+ [cytosol] + Nickel [cytosol] + Phosphate [cytosol]
   Genes: k141_28_75 or k141_68_226

47. Zinc (Zn+2) ABC transporter, efflux (periplasm), EC 3.6.3.5
   ATP [cytosol] + H2O [cytosol] + Zinc [cytosol] -> ADP [cytosol] + H+ [cytosol] + Phosphate [cytosol] + Zinc [periplasm]
   Genes: k141_45_198 or k141_45_93

48. Zinc transport in via permease (no H+)
   Zinc [periplasm] -> Zinc [cytosol]
   Genes: k141_1_24

49. Zinc (Zn+2) transport out via proton antiport (periplasm)
   H+ [periplasm] + Zinc [cytosol] -> H+ [cytosol] + Zinc [periplasm]
   Genes: k141_45_34

50. Zinc (Zn+2) transport via ABC system (periplasm), EC 3.6.3.5
   ATP [cytosol] + H2O [cytosol] + Zinc [periplasm] -> ADP [cytosol] + H+ [cytosol] + Phosphate [cytosol] + Zinc [cytosol]
   Genes: k141_31_79 or k141_68_202 or (k141_68_142 and k141_68_202)